One subsystem of 214856.0 (lanl/friendlyNets), a genome-scale metabolic model of Alistipes finegoldii: 12 reactions and 12 genes.
The model file names no subsystems; reactions are grouped by the subsystem or pathway that their identifiers have in BiGG, VMH, KEGG or MetaCyc, so a group may be only a fragment of its pathway.

reaction | equation | compartment | EC | gene rule | PMID
O3-acetyl-L-serine:hydrogen-sulfide 2-amino-2-carboxyethyltransferase | H2S + O-Acetyl-L-serine => Acetate + L-Cysteine | cytosol | 2.5.1.47, 2.5.1.65 | BDF63204.1 | -
L-Cysteine:2-oxoglutarate aminotransferase | 2-Oxoglutarate + L-Cysteine <=> Mercaptopyruvate + L-Glutamate | cytosol | 2.6.1.1, 2.6.1.3 | BDF65743.1 or BDF64799.1 or BDF63296.1 | -
O-Succinyl-L-homoserine succinate-lyase (adding cysteine) | L-Cysteine + O-Succinyl-L-homoserine <=> (2R)-2-azaniumyl-4-{[(2R)-2-azaniumyl-2-carboxylatoethyl]sulfanyl}butanoate + Succinate + H+ | cytosol | 2.5.1.48, 4.2.99.9 | BDF65974.1 | -
O4-succinyl-L-homoserine:hydrogen sulfide S-(3-amino-3-carboxypropyl)transferase | O-Succinyl-L-homoserine + H2S => Succinate + Homocysteine | cytosol | 2.5.1.-, 2.5.1.48 | BDF65974.1 | -
5-Methyltetrahydrofolate:L-homocysteine S-methyltransferase | Homocysteine + 5-Methyltetrahydrofolate <=> L-Methionine + Tetrahydrofolate | cytosol | 2.1.1.13 | BDF64886.1 or BDF62782.1 | -
ATP:L-methionine S-adenosyltransferase | L-Methionine + H2O + ATP => S-Adenosyl-L-methionine + Phosphate + PPi + H+ | cytosol | 2.5.1.6 | BDF64895.1 | -
S-adenosyl-L-methionine carboxy-lyase [(5-deoxy-5-adenosyl)(3-aminopropyl)methylsulfonium-forming] | S-Adenosyl-L-methionine + H+ => S-Adenosylmethioninamine + CO2 | cytosol | 4.1.1.50 | BDF64968.1 | -
L-methionine:oxidized-thioredoxin S-oxidoreductase | H2O + L-Methionine + trdox <=> L-Methionine S-oxide + trdrd | cytosol | 1.8.4.13, 1.8.4.14 | BDF65718.1 | -
O-acetyl-L-homoserine acetate-lyase (L-homocysteine forming) | O-Acetyl-L-homoserine + H2S2O3 + trdrd => Acetate + H+ + Sulfite + Homocysteine + trdox | cytosol | - | BDF65974.1 | -
S-Adenosyl-L-homocysteine hydrolase | H2O + S-Adenosyl-homocysteine <=> Homocysteine + Adenosine | cytosol | 3.3.1.1 | BDF62971.1 | -
Acetyl-CoA:L-homoserine O-acetyltransferase | Acetyl-CoA + L-Homoserine => CoA + O-Acetyl-L-homoserine | cytosol | 2.3.1.31 | BDF65975.1 | -
O-acetyl-L-homoserine:hydrogen sulfide S-(3-amino-3-carboxypropyl)transferase | H2S + O-Acetyl-L-homoserine => Acetate + Homocysteine | cytosol | 2.5.1.49, 4.2.99.10 | BDF65974.1 | -

Genes: BDF63204.1, BDF65974.1, BDF64895.1, BDF65743.1, BDF64799.1, BDF63296.1, BDF65718.1, BDF65975.1, BDF64886.1, BDF62782.1, BDF62971.1, BDF64968.1

Subsystem: Cysteine and methionine metabolism